One subsystem of Metapenta model (FLAGlab/MetaPeNTACore), a genome-scale metabolic model of an organism or community that the file does not name: 3 reactions.
The model file names no subsystems; reactions are grouped by the subsystem or pathway that their identifiers have in BiGG, VMH, KEGG or MetaCyc, so a group may be only a fragment of its pathway.

1. (5Z)-(15S)-11alpha-hydroxy-9,15-dioxoprostanoate:NAD+ delta13-oxidoreductase
   (5Z)-11alpha-Hydroxy-9,15-dioxoprostanoate; + NAD+; ⇌ (5Z,13E)-11alpha-Hydroxy-9,15-dioxoprost-5,13-dienoate; + NADH; + H+;

2. (5Z)-(15S)-11alpha-hydroxy-9,15-dioxoprostanoate:NADP+ delta13-oxidoreductase
   (5Z)-11alpha-Hydroxy-9,15-dioxoprostanoate; + NADP+; ⇌ (5Z,13E)-11alpha-Hydroxy-9,15-dioxoprost-5,13-dienoate; + NADPH; + H+;

3. leukotriene-C4 hydrolase
   Leukotriene C4; + H2O; ⇌ Leukotriene D4; + L-Glutamate;

Subsystem: arachidonate metabolites biosynthesis